Cardiolipin Biosynthesis CL(18:2(9Z,12Z)/20:0/20:4(5Z,8Z,11Z,14Z)/22:0) (SMP0099792, PW100815)

Organism: Drosophila melanogaster
Category: Metabolic

Steps
1. NADH + Dihydroxyacetone phosphate + Hydrogen Ion => NAD + Glycerol 3-phosphate; catalyst: Glycerol-3-phosphate dehydrogenase [NAD(+)], cytoplasmic (Gpdh)
2. Linoleoyl-CoA + Glycerol 3-phosphate => Coenzyme A + LPA(18:2(9Z,12Z)/0:0); catalyst: BcDNA.GH07066 (mino)
3. Eicosanoyl-CoA + LPA(18:2(9Z,12Z)/0:0) => Coenzyme A + PA(18:2(9Z,12Z)/20:0); catalyst: 1-acyl-sn-glycerol-3-phosphate acyltransferase (Agpat1)
4. Transport: PA(18:2(9Z,12Z)/20:0) [Mitochondrial Outer Membrane] => PA(18:2(9Z,12Z)/20:0) [Mitochondrial Inner Membrane]
5. PA(18:2(9Z,12Z)/20:0) + Cytidine triphosphate => CDP-DG(18:2(9Z,12Z)/20:0) + Pyrophosphate; catalyst: Phosphatidate cytidylyltransferase (CdsA-RA); EC 2.7.7.41
6. CDP-DG(18:2(9Z,12Z)/20:0) + Glycerol 3-phosphate => PGP(18:2(9Z,12Z)/20:0) + Cytidine monophosphate; catalyst: CDP-diacylglycerol--glycerol-3-phosphate 3-phosphatidyltransferase (PL D); EC 2.7.8.5
7. PGP(18:2(9Z,12Z)/20:0) + Water => PG(18:2(9Z,12Z)/20:0) + Phosphate; catalyst: Phosphatidylglycerophosphatase and protein-tyrosine phosphatase 1 (PTPMT1)
8. CDP-DG(20:4(5Z,8Z,11Z,14Z)/22:0) + PG(18:2(9Z,12Z)/20:0) => Cytidine monophosphate + CL(18:2(9Z,12Z)/20:0/20:4(5Z,8Z,11Z,14Z)/22:0); catalyst: Probable cardiolipin synthase (CMP-forming) (CLS)

Linked pathways
Glycolysis via Dihydroxyacetone phosphate

Proteins
Phosphatidate cytidylyltransferase (CdsA-RA, B6IDT4); BcDNA.GH07066 (mino, Q9Y137); 1-acyl-sn-glycerol-3-phosphate acyltransferase (Agpat1, Q9VYJ4); Glycerol-3-phosphate dehydrogenase [NAD(+)], cytoplasmic (Gpdh, Q9VML0); CDP-diacylglycerol--glycerol-3-phosphate 3-phosphatidyltransferase (PL D, Q9VE36); Phosphatidylglycerophosphatase and protein-tyrosine phosphatase 1 (PTPMT1, Q9VCI6); Probable cardiolipin synthase (CMP-forming) (CLS, Q9VBN4)

Metabolites
CDP-DG(18:2(9Z,12Z)/20:0); CDP-DG(20:4(5Z,8Z,11Z,14Z)/22:0); CL(18:2(9Z,12Z)/20:0/20:4(5Z,8Z,11Z,14Z)/22:0); Coenzyme A; Cytidine monophosphate; Cytidine triphosphate; Dihydroxyacetone phosphate; Eicosanoyl-CoA; Glycerol 3-phosphate; Hydrogen Ion; LPA(18:2(9Z,12Z)/0:0); Linoleoyl-CoA; NAD; NADH; PA(18:2(9Z,12Z)/20:0); PG(18:2(9Z,12Z)/20:0); PGP(18:2(9Z,12Z)/20:0); Phosphate; Pyrophosphate; Water

Summary
Cardiolipin (CL) is an important component of the inner mitochondrial membrane where it constitutes about 20% of the total lipid composition. It is essential for the optimal function of numerous enzymes that are involved in mitochondrial energy metabolism (Wikipedia). Cardiolipin biosynthesis occurs mainly in the mitochondria, but there also exists an alternative synthesis route for CDP-diacylglycerol that takes place in the endoplasmic reticulum. This second route may supplement this pathway. All membrane-localized enzymes are coloured dark green in the image. First, dihydroxyacetone phosphate (or glycerone phosphate) from glycolysis is used by the cytosolic enzyme glycerol-3-phosphate dehydrogenase [NAD(+)] to synthesize sn-glycerol 3-phosphate. Second, the mitochondrial outer membrane enzyme glycerol-3-phosphate acyltransferase esterifies an acyl-group to the sn-1 position of sn-glycerol 3-phosphate to form 1-acyl-sn-glycerol 3-phosphate (lysophosphatidic acid or LPA). Third, the enzyme 1-acyl-sn-glycerol-3-phosphate acyltransferase converts LPA into phosphatidic acid (PA or 1,2-diacyl-sn-glycerol 3-phosphate) by esterifying an acyl-group to the sn-2 position of the glycerol backbone. PA is then transferred to the inner mitochondrial membrane to continue cardiolipin synthesis. Fourth, magnesium-dependent phosphatidate cytidylyltransferase catalyzes the conversion of PA into CDP-diacylglycerol. Fifth, CDP-diacylglycerol--glycerol-3-phosphate 3-phosphatidyltransferase synthesizes phosphatidylglycerophosphate (PGP). Sixth, phosphatidylglycerophosphatase and protein-tyrosine phosphatase dephosphorylates PGP to form phosphatidylglycerol (PG). Last, cardiolipin synthase catalyzes the synthesis of cardiolipin by transferring a phosphatidyl group from a second CDP-diacylglycerol to PG. It requires a divalent metal cation cofactor.

References
PMID 21676256, PMID 22409430